A KEGG organism pathway
Organism: Chaetura pelagica (chimney swift) (Eukaryotes > Animals > Birds > other Neoaves)
Derived from the reference map by orthology, which does not show that the pathway is active here.

## Reaction sequence 1
Step 1: Glycerone phosphate <=> D-Glyceraldehyde 3-phosphate. D-Glyceraldehyde 3-phosphate <=> Glycerone phosphate (R01015, EC 5.3.1.1). Catalysed by triosephosphate isomerase (TIM): TPI1 (104389498).
Step 2: D-Glyceraldehyde 3-phosphate <=> 3-Phospho-D-glyceroyl phosphate. D-Glyceraldehyde 3-phosphate + Orthophosphate + NAD+ <=> 3-Phospho-D-glyceroyl phosphate + NADH + H+ (R01061, EC 1.2.1.12). Catalysed by glyceraldehyde 3-phosphate dehydrogenase (phosphorylating): GAPDH (104389602).
Step 3: 3-Phospho-D-glyceroyl phosphate <=> 3-Phospho-D-glycerate. ATP + 3-Phospho-D-glycerate <=> ADP + 3-Phospho-D-glyceroyl phosphate (R01512, EC 2.7.2.3). Catalysed by phosphoglycerate kinase: PGK1 (104388379).
Step 4: 3-Phospho-D-glycerate <=> 2-Phospho-D-glycerate. 2-Phospho-D-glycerate <=> 3-Phospho-D-glycerate (R01518, EC 5.4.2.11). Catalysed by 2,3-bisphosphoglycerate-dependent phosphoglycerate mutase: PGAM1 (104390862).
Step 5: 2-Phospho-D-glycerate <=> Phosphoenolpyruvate. 2-Phospho-D-glycerate <=> Phosphoenolpyruvate + H2O (R00658, EC 4.2.1.11). Catalysed by enolase 1/2/3: ENO2 (104389482), ENO1 (104395462); enolase 4: ENO4 (104394396).
Step 6: Phosphoenolpyruvate => Pyruvate. ATP + Pyruvate <=> ADP + Phosphoenolpyruvate (R00200, EC 2.7.1.40). Catalysed by pyruvate kinase: PKM (104396107).

## Reaction sequence 2
Step 1: Ammonia => Carbamoyl phosphate. 2 ATP + Ammonia + CO2 + H2O <=> 2 ADP + Orthophosphate + Carbamoyl phosphate (R00149, EC 6.3.4.16). Catalysed by carbamoyl-phosphate synthase (ammonia): CPS1 (104388101).
Step 2: Carbamoyl phosphate + L-Ornithine => L-Citrulline. Carbamoyl phosphate + L-Ornithine <=> Orthophosphate + L-Citrulline (R01398, EC 2.1.3.3). Catalysed by ornithine carbamoyltransferase: OTC (104388467).
Step 3: L-Citrulline + L-Aspartate => N-(L-Arginino)succinate. ATP + L-Citrulline + L-Aspartate <=> AMP + Diphosphate + N-(L-Arginino)succinate (R01954, EC 6.3.4.5). Catalysed by argininosuccinate synthase: ASS1 (104389839).
Step 4: N-(L-Arginino)succinate => L-Arginine + Fumarate. N-(L-Arginino)succinate <=> Fumarate + L-Arginine (R01086, EC 4.3.2.1). Catalysed by argininosuccinate lyase: ASL (104384913).
Step 5: L-Arginine => L-Ornithine + Urea. L-Arginine + H2O <=> L-Ornithine + Urea (R00551, EC 3.5.3.1). Catalysed by arginase: ARG2 (104397719).

## Reaction sequence 3
Step 1: D-Fructose 6-phosphate + D-Glyceraldehyde 3-phosphate <=> D-Erythrose 4-phosphate + D-Xylulose 5-phosphate (R01067, EC 2.2.1.1). Catalysed by transketolase: TKT (104384897).
Step 2: D-Erythrose 4-phosphate + D-Fructose 6-phosphate <=> Sedoheptulose 7-phosphate + D-Glyceraldehyde 3-phosphate. Sedoheptulose 7-phosphate + D-Glyceraldehyde 3-phosphate <=> D-Erythrose 4-phosphate + D-Fructose 6-phosphate (R08575, EC 2.2.1.2). Catalysed by transaldolase: TALDO1 (104385134).
Step 3: Sedoheptulose 7-phosphate + D-Glyceraldehyde 3-phosphate <=> D-Ribose 5-phosphate + D-Xylulose 5-phosphate (R01641, EC 2.2.1.1). Catalysed by transketolase: TKT.
Step 4: D-Xylulose 5-phosphate <=> D-Ribulose 5-phosphate. D-Ribulose 5-phosphate <=> D-Xylulose 5-phosphate (R01529, EC 5.1.3.1). Catalysed by ribulose-phosphate 3-epimerase: RPE (104387970).
Step 5: D-Ribulose 5-phosphate <=> D-Ribose 5-phosphate. D-Ribose 5-phosphate <=> D-Ribulose 5-phosphate (R01056, EC 5.3.1.6). Catalysed by ribose 5-phosphate isomerase A: RPIA (104386937).

## Reaction sequence 4
Step 1: Oxaloacetate + Acetyl-CoA => Citrate. Citrate + CoA <=> Acetyl-CoA + H2O + Oxaloacetate (R00351, EC 2.3.3.1). Catalysed by citrate synthase: CS (104385306).
Step 2: Citrate => Isocitrate. Citrate <=> cis-Aconitate + H2O (R01325, EC 4.2.1.3). Catalysed by aconitate hydratase: ACO2 (104387583), ACO1 (104390360). Then: Isocitrate <=> cis-Aconitate + H2O (R01900, EC 4.2.1.3). Catalysed by aconitate hydratase: ACO2, ACO1. Alternatively: Citrate <=> Isocitrate (R01324, EC 4.2.1.3). Catalysed by aconitate hydratase: ACO2, ACO1.
Step 3: Isocitrate => 2-Oxoglutarate. Isocitrate + NADP+ <=> Oxalosuccinate + NADPH + H+ (R01899, EC 1.1.1.42). Catalysed by isocitrate dehydrogenase: IDH1 (104387428), IDH2 (104393342). Then: Oxalosuccinate <=> 2-Oxoglutarate + CO2 (R00268, EC 1.1.1.42). Catalysed by isocitrate dehydrogenase: IDH1, IDH2. Alternatively: Isocitrate + NADP+ <=> 2-Oxoglutarate + CO2 + NADPH + H+ (R00267, EC 1.1.1.42). Catalysed by isocitrate dehydrogenase: IDH1, IDH2. Alternatively: Isocitrate + NAD+ <=> 2-Oxoglutarate + CO2 + NADH + H+ (R00709, EC 1.1.1.41). Catalysed by isocitrate dehydrogenase (NAD+): 104385460, IDH3A (104385976).

## Reaction sequence 5
Step 1: 3-Phospho-D-glycerate <=> 3-Phosphonooxypyruvate. 3-Phospho-D-glycerate + NAD+ <=> 3-Phosphonooxypyruvate + NADH + H+ (R01513, EC 1.1.1.95). Catalysed by D-3-phosphoglycerate dehydrogenase / 2-oxoglutarate reductase: PHGDH (104390718).
Step 2: 3-Phosphonooxypyruvate <=> O-Phospho-L-serine. O-Phospho-L-serine + 2-Oxoglutarate <=> 3-Phosphonooxypyruvate + L-Glutamate (R04173, EC 2.6.1.52). Catalysed by phosphoserine aminotransferase: PSAT1 (104395234).
Step 3: O-Phospho-L-serine => L-Serine. O-Phospho-L-serine + H2O <=> L-Serine + Orthophosphate (R00582, EC 3.1.3.3). Catalysed by phosphoserine phosphatase: PSPH (104384894).

## Reaction sequence 6
Step 1: L-Glutamate => L-Glutamyl 5-phosphate. ATP + L-Glutamate <=> ADP + L-Glutamyl 5-phosphate (R00239, EC 2.7.2.11). Catalysed by delta-1-pyrroline-5-carboxylate synthetase: ALDH18A1 (104388649).
Step 2: L-Glutamyl 5-phosphate => L-Glutamate 5-semialdehyde. L-Glutamate 5-semialdehyde + Orthophosphate + NADP+ <=> L-Glutamyl 5-phosphate + NADPH + H+ (R03313, EC 1.2.1.41). Catalysed by delta-1-pyrroline-5-carboxylate synthetase: ALDH18A1.
Step 3: L-Glutamate 5-semialdehyde => (S)-1-Pyrroline-5-carboxylate. L-Glutamate 5-semialdehyde <=> (S)-1-Pyrroline-5-carboxylate + H2O (R03314). Non-enzymatic.
Step 4: (S)-1-Pyrroline-5-carboxylate => L-Proline. L-Proline + NADP+ <=> (S)-1-Pyrroline-5-carboxylate + NADPH + H+ (R01251, EC 1.5.1.2). Catalysed by pyrroline-5-carboxylate reductase: PYCR3 (104389406), PYCR1 (104398568).

## Reaction sequence 7
Step 1: L-Serine + L-Homocysteine => L-Cystathionine. L-Serine + L-Homocysteine <=> L-Cystathionine + H2O (R01290, EC 4.2.1.22). Catalysed by cystathionine beta-synthase: 104389022, 104389232.
Step 2: L-Cystathionine => L-Cysteine. L-Cystathionine + H2O <=> L-Cysteine + Ammonia + 2-Oxobutanoate (R01001, EC 4.4.1.1). Catalysed by cystathionine gamma-lyase: CTH (104386051).

## Further reactions
  3-Methyl-2-oxobutanoic acid <=> L-Valine. L-Valine + 2-Oxoglutarate <=> 3-Methyl-2-oxobutanoic acid + L-Glutamate (R01214, EC 2.6.1.42). Catalysed by branched-chain amino acid aminotransferase: BCAT1 (104393507).
  (S)-3-Methyl-2-oxopentanoic acid <=> L-Isoleucine. L-Isoleucine + 2-Oxoglutarate <=> (S)-3-Methyl-2-oxopentanoic acid + L-Glutamate (R02199, EC 2.6.1.42). Catalysed by branched-chain amino acid aminotransferase: BCAT1.
  L-Homocysteine => L-Methionine. 5-Methyltetrahydrofolate + L-Homocysteine <=> Tetrahydrofolate + L-Methionine (R00946, EC 2.1.1.13). Catalysed by 5-methyltetrahydrofolate--homocysteine methyltransferase: MTR (104388697).
  L-Threonine => 2-Oxobutanoate. L-Threonine <=> 2-Oxobutanoate + Ammonia (R00996, EC 4.3.1.19). Catalysed by threonine dehydratase: 104389175.
  L-Methionine => S-Adenosyl-L-methionine. Orthophosphate + Diphosphate + S-Adenosyl-L-methionine <=> ATP + L-Methionine + H2O (R00177, EC 2.5.1.6). Catalysed by S-adenosylmethionine synthetase: MAT1A (104389159), MAT2B (104392621), 104393136, MAT2A (104394001).
  N-Acetylornithine => L-Ornithine. N-Acetylornithine + H2O <=> Acetate + L-Ornithine (R00669, EC 3.5.1.14). Catalysed by aminoacylase: ACY1 (104387133).
  D-Fructose 6-phosphate <=> D-Fructose 1,6-bisphosphate. ATP + D-Fructose 6-phosphate <=> ADP + D-Fructose 1,6-bisphosphate (R00756, EC 2.7.1.11). Catalysed by 6-phosphofructokinase 1: PFKP (104397069), PFKL (104397872).
  D-Fructose 1,6-bisphosphate <=> D-Glyceraldehyde 3-phosphate. D-Fructose 1,6-bisphosphate <=> Glycerone phosphate + D-Glyceraldehyde 3-phosphate (R01068, EC 4.1.2.13). Catalysed by fructose-bisphosphate aldolase, class I: ALDOB (104386255), ALDOC (104386494).
  Phenylpyruvate => L-Phenylalanine. L-Phenylalanine + 2-Oxoglutarate <=> Phenylpyruvate + L-Glutamate (R00694, EC 2.6.1.1). Catalysed by aspartate aminotransferase, cytoplasmic: GOT1 (104390924); aspartate aminotransferase, mitochondrial: GOT2 (104392300).
  3-(4-Hydroxyphenyl)pyruvate => L-Tyrosine. L-Tyrosine + 2-Oxoglutarate <=> 3-(4-Hydroxyphenyl)pyruvate + L-Glutamate (R00734, EC 2.6.1.1). Catalysed by aspartate aminotransferase, cytoplasmic: GOT1; aspartate aminotransferase, mitochondrial: GOT2.
  D-Ribose 5-phosphate => 5-Phospho-alpha-D-ribose 1-diphosphate. ATP + D-Ribose 5-phosphate <=> AMP + 5-Phospho-alpha-D-ribose 1-diphosphate (R01049, EC 2.7.6.1). Catalysed by ribose-phosphate pyrophosphokinase: PRPS2 (104398659).
  L-Aspartate <=> Oxaloacetate. L-Aspartate + 2-Oxoglutarate <=> Oxaloacetate + L-Glutamate (R00355, EC 2.6.1.1). Catalysed by aspartate aminotransferase, cytoplasmic: GOT1; aspartate aminotransferase, mitochondrial: GOT2.
  L-Aspartate => L-Asparagine. ATP + L-Aspartate + L-Glutamine + H2O <=> AMP + Diphosphate + L-Asparagine + L-Glutamate (R00578, EC 6.3.5.4). Catalysed by asparagine synthase (glutamine-hydrolysing): ASNS (104386333).
  L-Glutamate => L-Glutamine. ATP + L-Glutamate + Ammonia <=> ADP + Orthophosphate + L-Glutamine (R00253, EC 6.3.1.2). Catalysed by glutamine synthetase: 104385848, GLUL (104386094).
  L-Threonine <=> Glycine. L-Threonine <=> Glycine + Acetaldehyde (R00751, EC 4.1.2.48). Catalysed by threonine aldolase: 104398554.
  Glycine <=> L-Serine. 5,10-Methylenetetrahydrofolate + Glycine + H2O <=> Tetrahydrofolate + L-Serine (R00945, EC 2.1.2.1). Catalysed by glycine hydroxymethyltransferase: SHMT1 (104394021), SHMT2 (104397592).
  L-Serine => Pyruvate. L-Serine <=> Pyruvate + Ammonia (R00220, EC 4.3.1.19). Catalysed by threonine dehydratase: 104389175.
  2-Oxoglutarate <=> L-Glutamate. L-Alanine + 2-Oxoglutarate <=> Pyruvate + L-Glutamate (R00258, EC 2.6.1.2). Catalysed by alanine transaminase: GPT2 (104388578).
  (S)-1-Pyrroline-5-carboxylate => L-Proline. L-Proline + NAD+ <=> (S)-1-Pyrroline-5-carboxylate + NADH + H+ (R01248, EC 1.5.1.2). Catalysed by pyrroline-5-carboxylate reductase: PYCR3, PYCR1.
  L-Phenylalanine => L-Tyrosine. Tetrahydrobiopterin + L-Phenylalanine + Oxygen <=> Dihydrobiopterin + L-Tyrosine + H2O (R01795, EC 1.14.16.1). Catalysed by phenylalanine-4-hydroxylase: PAH (104396023).
  L-Leucine <=> 4-Methyl-2-oxopentanoate. L-Leucine + 2-Oxoglutarate <=> 4-Methyl-2-oxopentanoate + L-Glutamate (R01090, EC 2.6.1.42). Catalysed by branched-chain amino acid aminotransferase: BCAT1.

Name of this pathway: Biosynthesis of amino acids - Chaetura pelagica (chimney swift)
KEGG pathway cpea01230
Class: Pathway map

## Modules complete in this genome
  Serine biosynthesis, glycerate-3P => serine (M00020)
  Urea cycle (M00029)
  Cysteine biosynthesis, homocysteine + serine => cysteine (M00338)
  Citrate cycle, first carbon oxidation, oxaloacetate => 2-oxoglutarate (M00010)
  Glycolysis, core module involving three-carbon compounds (M00002)
  PRPP biosynthesis, ribose-5P => PRPP (M00005)
  Pentose phosphate pathway, non-oxidative phase, fructose-6P => ribose-5P (M00007)
  Proline biosynthesis, glutamate => proline (M00015)
  Arginine biosynthesis, ornithine => arginine (M00844)
